Naphthalene degradation in Escherichia coli 95 1288
Subsystem of AGORA2 Escherichia coli 95 1288, a genome-scale metabolic model of Escherichia coli 95 1288, version 2.01. It holds 5 reactions and 3 genes.

reaction | equation | compartment | EC | gene rule | PMID
salicylate,NADH:oxygen oxidoreductase | 4-Hydroxymethylsalicylate + 2 H+ + NADH + O2 -> 4-Hydroxymethylcatechol + CO2 + H2O + NAD+ | cytosol | 1.14.13.1 | WP_000170147.1 | -
salicylate,NADH:oxygen oxidoreductase | 2 H+ + m-Cresotic acid + NADH + O2 -> 4-Methylcatechol + CO2 + H2O + NAD+ | cytosol | 1.14.13.1 | WP_000170147.1 | -
Spore photoproduct lyase (EC 4.1.99.-) | 2-Methylnaphthalene + Fumarate -> Naphthyl-2-methyl-succinic acid | cytosol | 4.1.99.- | WP_001076997.1 | -
Acetyl-CoA:acetoacetyl-CoA transferase, alpha subunit (EC 2.8.3.8) | Naphthyl-2-methyl-succinic acid + Succinyl-CoA <-> Naphthyl-2-methyl-succinyl-CoA + Succinate | cytosol | 2.8.3.- | BE14_RS14330 and BE14_RS14330 | -
salicylate,NADH:oxygen oxidoreductase | 3-Methylsalicylate + 2 H+ + NADH + O2 -> 3-Methylcatechol + CO2 + H2O + NAD+ | cytosol | 1.14.13.1 | WP_000170147.1 | -

Genes: WP_000170147.1, WP_001076997.1, BE14_RS14330